Bradyrhizobium_sp__Leaf396_SEED_model (roschlec/phdproject): Pentose and glucuronate interconversions
Organism: Bradyrhizobium sp. Leaf396
11 reactions and 15 genes.
The model file names no subsystems; reactions are grouped by the subsystem or pathway that their identifiers have in BiGG, VMH, KEGG or MetaCyc, so a group may be only a fragment of its pathway.

- L-Arabinose <=> L-Ribulose in the cytosol_0. L Arabinose aldose ketose isomerase (EC 5.3.1.4), encoded by fig|1736363.4.peg.4932 or fig|1736363.4.peg.4604.
- Xylose <=> D-Lyxulose in the cytosol_0. D xylose aldose ketose isomerase (EC 5.3.1.5), encoded by fig|1736363.4.peg.5229 or fig|1736363.4.peg.2841.
- ATP + D-Lyxulose <=> ADP + H+ + D-Xylulose5-phosphate in the cytosol_0. ATP:D-xylulose 5-phosphotransferase (EC 2.7.1.17), encoded by fig|1736363.4.peg.5230.
- UTP + Glucose-1-phosphate <=> PPi + UDP-glucose in the cytosol_0. UTP:alpha-D-glucose-1-phosphate uridylyltransferase (EC 2.7.7.9), encoded by fig|1736363.4.peg.4567.
- H2O + 2 NAD + UDP-glucose <=> 2 NADH + 3 H+ + UDPglucuronate in the cytosol_0. UDP glucose NAD plus 6 oxidoreductase (EC 1.1.1.22), encoded by fig|1736363.4.peg.5195.
- D-Xylonate => H2O + 2-Dehydro-3-deoxy-D-xylonate in the cytosol_0. D-Xylonate hydro-lyase (EC 4.2.1.82), encoded by fig|1736363.4.peg.885 or fig|1736363.4.peg.885.
- H2O + NADP + 2,5-Dioxopentanoate => NADPH + 2-Oxoglutarate + 2 H+ in the cytosol_0. 2,5-dioxopentanoate:NADP+ 5-oxidoreductase (EC 1.2.1.26, 1.2.1.3), encoded by fig|1736363.4.peg.4639.
- L-ribulose-5-phosphate <=> L-Xylulose 5-phosphate in the cytosol_0. L-ribulose-5-phosphate 3-epimerase (EC 5.-.-.-, 5.1.3.1, 5.1.3.22), encoded by fig|1736363.4.peg.5792.
- D-Mannonate => H2O + 2-keto-3-deoxygluconate in the cytosol_0. D-mannonate hydro-lyase (EC 4.2.1.8), encoded by fig|1736363.4.peg.2787 or fig|1736363.4.peg.930.
- NAD + 2-keto-3-deoxygluconate <=> NADH + H+ + 2,5-Diketo-3-deoxy-D-gluconate in the cytosol_0. 2-Dehydro-3-deoxy-D-gluconate:NAD+ 5-oxidoreductase (EC 1.1.1.125, 1.1.1.127), encoded by fig|1736363.4.peg.312.
- L-Xylulose 1-phosphate <=> Glycerone-phosphate + Glycolaldehyde in the cytosol_0. L xylulose 1 phosphate glycolaldehyde lyase glycerone phosphate forming (EC 4.1.2.19), encoded by fig|1736363.4.peg.2438 or fig|1736363.4.peg.1236.

Genes: fig|1736363.4.peg.5195, fig|1736363.4.peg.5230, fig|1736363.4.peg.4932, fig|1736363.4.peg.4604, fig|1736363.4.peg.5229, fig|1736363.4.peg.2841, fig|1736363.4.peg.4567, fig|1736363.4.peg.312, fig|1736363.4.peg.885, fig|1736363.4.peg.4639, fig|1736363.4.peg.5792, fig|1736363.4.peg.2787, fig|1736363.4.peg.930, fig|1736363.4.peg.2438, fig|1736363.4.peg.1236